Salvage Pathway in Homo sapiens
Subsystem of Homo sapiens (matthiaskoenig/cy3sbml), a genome-scale metabolic model of Homo sapiens. It holds 3 reactions and 2 genes.

reaction | equation | compartment | EC | gene rule | PMID
ADPT: Adenine phosphoribosyltransferase | Adenine + 5-Phospho-alpha-D-ribose 1-diphosphate => AMP + Diphosphate | cytosol | 2.4.2.7, 2.4.2.8 | APRT | -
HXPRT: Hypoxanthine phosphoribosyltransferase (Hypoxanthine) | Hypoxanthine + 5-Phospho-alpha-D-ribose 1-diphosphate => IMP + Diphosphate | cytosol | 2.4.2.8 | HPRT1 | -
GUAPRT: Guanine phosphoribosyltransferase | Guanine + 5-Phospho-alpha-D-ribose 1-diphosphate => GMP + Diphosphate | cytosol | 2.4.2.22, 2.4.2.7, 2.4.2.8 | HPRT1 | -